Tyrosine metabolism in Anaplasma phagocytophilum str. Webster
Subsystem of 1359162.3 (emmamglass/Bacterial_Pathogens_GENRE_Database), a genome-scale metabolic model of Anaplasma phagocytophilum str. Webster. It holds 8 reactions and 2 genes.
The model file names no subsystems; reactions are grouped by the subsystem or pathway that their identifiers have in BiGG, VMH, KEGG or MetaCyc, so a group may be only a fragment of its pathway.
The model names genes by KEGG entries, such as halc:EY643_07630. These are probably homologs, not this organism's own genes.

1. Adrenaline Oxidase (rxn21212_c), EC 1.4.3.4
   L-Adrenaline + H2O + O2 -> 3,4-Dihydroxymandelaldehyde + H2O2 + Methanamine  (cytosol)
   Genes: halc:EY643_07630

2. 3,4-Dihydroxyphenylglycolaldehyde Reductase (rxn38318_c), EC 1.1.1.1
   NADH + H+ + 3,4-Dihydroxymandelaldehyde <-> 3,4-Dihydroxyphenylethyleneglycol + NAD  (cytosol)
   Genes: soh:D1869_14695

3. Normetanephrine Oxidase (rxn21214_c), EC 1.4.3.4
   L-Normetanephrine + H2O + O2 -> 3-Methoxy-4-hydroxyphenylglycolaldehyde + NH3 + H2O2  (cytosol)
   Genes: halc:EY643_07630

4. 4-(2-Aminoethyl)-1,2-benzenediol:oxygen (rxn27000_c), EC 1.4.3.21, 1.4.3.4, 1.4.3.6
   Dopamine + H2O + O2 -> Protocatechuatealdehyde + NH3 + H2O2  (cytosol)
   Genes: halc:EY643_07630

5. Tyramine:oxygen oxidoreductase(deaminating)(flavin-containing) (rxn01715_c), EC 1.4.3.21, 1.4.3.4, 1.4.3.6
   Tyramine + H2O + O2 -> 4-Hydroxyphenylacetaldehyde + NH3 + H2O2  (cytosol)
   Genes: halc:EY643_07630

6. Metanephrine Oxidase (rxn21216_c), EC 1.4.3.4
   L-Metanephrine + H2O + O2 -> H2O2 + Methanamine + 3-Methoxy-4-hydroxyphenylglycolaldehyde  (cytosol)
   Genes: halc:EY643_07630

7. 3-Methoxytyramine:Oxygen Oxidoreductase (Deaminating) (Copper-Containing) (rxn03342_c), EC 1.4.3.4
   3-Methoxytyramine + H2O + O2 -> 3-Methoxy-4-hydroxyphenylacetaldehyde + NH3 + H2O2  (cytosol)
   Genes: halc:EY643_07630

8. Noradrenaline Oxidase (rxn21211_c), EC 1.4.3.4
   Arterenol + H2O + O2 -> NH3 + H2O2 + 3,4-Dihydroxymandelaldehyde  (cytosol)
   Genes: halc:EY643_07630